Cardiolipin Biosynthesis CL(i-14:0/i-15:0/a-13:0/i-16:0)[rac] (PW538488)

Organism: Mus musculus
Category: Metabolic
Propagated by homology from PW449796

Reactions among these elements
1. Dihydroxyacetone phosphate + NADH => Glycerol 3-phosphate + NAD; catalysed by Glycerol-3-phosphate dehydrogenase [NAD(+)], cytoplasmic (Gpd1)
2. Isotetradecanoyl-CoA + Glycerol 3-phosphate => Coenzyme A + LysoPA(i-14:0/0:0); catalysed by Glycerol-3-phosphate acyltransferase
3. LysoPA(i-14:0/0:0) + Isopentadecanoyl-CoA => PA(i-14:0/i-15:0) + Coenzyme A; catalysed by 1-Acyl-sn-glycerol-3-phosphate acyltransferase epsilon
4. Cytidine triphosphate + PA(i-14:0/i-15:0) => Pyrophosphate + CDP-DG(i-14:0/i-15:0); catalysed by Phosphatidate cytidylyltransferase 2
5. CDP-DG(i-14:0/i-15:0) + Glycerol 3-phosphate => PGP(i-14:0/i-15:0) + Cytidine monophosphate; catalysed by CDP-diacylglycerol--glycerol-3-phosphate 3-phosphatidyltransferase, mitochondrial

Proteins
Glycerol-3-phosphate dehydrogenase [NAD(+)], cytoplasmic (Gpd1, P13707); Glycerol-3-phosphate dehydrogenase [NAD(+)], cytoplasmic (Gpd1, Q5DTS5); 1-Acyl-sn-glycerol-3-phosphate acyltransferase epsilon (Agpat5, Q9D1E8); 1-acyl-sn-glycerol-3-phosphate acyltransferase epsilon (Agpat5, Q8CGN6); Phosphatidate cytidylyltransferase 2 (Cds2, Q99L43); Phosphatidate cytidylyltransferase 2 (Cds2, Q6NSU1); CDP-diacylglycerol--glycerol-3-phosphate 3-phosphatidyltransferase, mitochondrial (Pgs1, Q8BHF7); CDP-diacylglycerol--glycerol-3-phosphate 3-phosphatidyltransferase, mitochondrial (Pgs1, Q8R4R7); Phosphatidylglycerophosphatase and protein-tyrosine phosphatase 1 (Ptpmt1, Q66GT5); Phosphatidylglycerophosphatase and protein-tyrosine phosphatase 1 (Ptpmt1, Q9D622); Glycerol-3-phosphate acyltransferase; Cardiolipin synthase

Genes in the diagram
Gpam, Crls1

Metabolites
CDP-DG(a-13:0/i-16:0); CDP-DG(i-14:0/i-15:0); Coenzyme A; Cytidine monophosphate; Cytidine triphosphate; Dihydroxyacetone phosphate; Glycerol 3-phosphate; Hydrogen Ion; Isopentadecanoyl-CoA; Isotetradecanoyl-CoA; LysoPA(i-14:0/0:0); NAD; NADH; PA(i-14:0/i-15:0); PG(16:0/16:0); PGP(i-14:0/i-15:0); Phosphate; Pyrophosphate; Water

Summary
Cardiolipin (CL) is an important component of the inner mitochondrial membrane where it constitutes about 20% of the total lipid composition. It is essential for the optimal function of numerous enzymes that are involved in mitochondrial energy metabolism (Wikipedia). Cardiolipin biosynthesis occurs mainly in the mitochondria, but there also exists an alternative synthesis route for CDP-diacylglycerol that takes place in the endoplasmic reticulum. This second route may supplement this pathway. All membrane-localized enzymes are coloured dark green in the image. First, dihydroxyacetone phosphate (or glycerone phosphate) from glycolysis is used by the cytosolic enzyme glycerol-3-phosphate dehydrogenase [NAD(+)] to synthesize sn-glycerol 3-phosphate. Second, the mitochondrial outer membrane enzyme glycerol-3-phosphate acyltransferase esterifies an acyl-group to the sn-1 position of sn-glycerol 3-phosphate to form 1-acyl-sn-glycerol 3-phosphate (lysophosphatidic acid or LPA). Third, the enzyme 1-acyl-sn-glycerol-3-phosphate acyltransferase converts LPA into phosphatidic acid (PA or 1,2-diacyl-sn-glycerol 3-phosphate) by esterifying an acyl-group to the sn-2 position of the glycerol backbone. PA is then transferred to the inner mitochondrial membrane to continue cardiolipin synthesis. Fourth, magnesium-dependent phosphatidate cytidylyltransferase catalyzes the conversion of PA into CDP-diacylglycerol. Fifth, CDP-diacylglycerol--glycerol-3-phosphate 3-phosphatidyltransferase synthesizes phosphatidylglycerophosphate (PGP). Sixth, phosphatidylglycerophosphatase and protein-tyrosine phosphatase dephosphorylates PGP to form phosphatidylglycerol (PG). Last, cardiolipin synthase catalyzes the synthesis of cardiolipin by transferring a phosphatidyl group from a second CDP-diacylglycerol to PG. It requires a divalent metal cation cofactor.